L-lysine biosynthesis III in an organism or community that the file does not name
Subsystem of GCA_030284685.1 (dienerlab/2026_strain_course), a genome-scale metabolic model of an organism or community that the file does not name. It holds 6 reactions and 4 genes.

1. meso-2,6-diaminoheptanedioate carboxy-lyase (L-lysine-forming), EC 4.1.1.20
   H+ + meso-2,6-Diaminopimelate → CO2 + L-Lysine  (cytosol)

2. ATP:L-aspartate 4-phosphotransferase, EC 2.7.2.4
   ATP + L-Aspartate ⇌ ADP + 4-Phospho-L-aspartate  (cytosol)
   Genes: JASUZV010000016_1_7

3. L-Aspartate-4-semialdehyde:NADP+ oxidoreductase (phosphorylating), EC 1.2.1.11
   Phosphate + NADP + L-Aspartate4-semialdehyde ⇌ H+ + NADPH + 4-Phospho-L-aspartate  (cytosol)
   Genes: JASUZV010000001_1_162

4. L-Aspartate-4-semialdehyde hydro-lyase (adding pyruvate and cyclizing), EC 4.3.3.7
   Pyruvate + L-Aspartate4-semialdehyde → H2O + H+ + (2S,4S)-4-Hydroxy-2,3,4,5-tetrahydrodipicolinate  (cytosol)
   Genes: JASUZV010000001_1_161

5. 2,3,4,5-Tetrahydrodipicolinate:NAD+ oxidoreductase, EC 1.17.1.8
   H+ + NADH + (2S,4S)-4-Hydroxy-2,3,4,5-tetrahydrodipicolinate → H2O + NAD + tetrahydrodipicolinate  (cytosol)
   Genes: JASUZV010000016_1_40

6. 2,3,4,5-Tetrahydrodipicolinate:NADP+ oxidoreductase, EC 1.17.1.8
   H+ + NADPH + (2S,4S)-4-Hydroxy-2,3,4,5-tetrahydrodipicolinate → H2O + NADP + tetrahydrodipicolinate  (cytosol)
   Genes: JASUZV010000016_1_40